Cecum.out.p_ctg.gfa.seq.fa.len.circular.fa.152 (ParkinsonLab/ChickenGIT_modeling): GDP-glucose biosynthesis
Organism: an organism or community that the file does not name
5 reactions and 1 gene.

1. alpha-D-Glucose 1-phosphate 1,6-phosphomutase, EC 5.4.2.2, 2.7.5.1
   Glucose-1-phosphate <-> D-glucose-6-phosphate  (cytosol)
   Genes: Cecum_out_p_ctg_gfa_seq_fa_len_circular__246466_244928

2. D-Ribose 1,5-phosphomutase, EC 5.4.2.2, 2.7.5.1
   Ribose 1-phosphate <-> ribose-5-phosphate  (cytosol)
   Genes: Cecum_out_p_ctg_gfa_seq_fa_len_circular__246466_244928

3. alpha-D-Hexose 1-phosphate 1,6-phosphomutase, EC 5.4.2.2, 2.7.5.1
   alpha-D-Hexose 1-phosphate <-> alpha-D-Hexose 6-phosphate  (cytosol)
   Genes: Cecum_out_p_ctg_gfa_seq_fa_len_circular__246466_244928

4. alpha-D-glucose 1,6-phosphomutase, EC 5.4.2.2, 2.7.5.1
   Glucose-1-phosphate <-> beta-D-Glucose 6-phosphate  (cytosol)
   Genes: Cecum_out_p_ctg_gfa_seq_fa_len_circular__246466_244928

5. D-Ribose 1,5-phosphomutase, EC 5.4.2.2, 2.7.5.1
   Ribose 1-phosphate <-> alpha-D-Ribose 5-phosphate  (cytosol)
   Genes: Cecum_out_p_ctg_gfa_seq_fa_len_circular__246466_244928